Cardiolipin Biosynthesis CL(a-13:0/i-17:0/i-15:0/i-21:0)[rac] (PW548025)

Organism: Mus musculus
Category: Metabolic
Propagated by homology from PW470711

Summary:
Cardiolipin (CL) is an important component of the inner mitochondrial membrane where it constitutes about 20% of the total lipid composition. It is essential for the optimal function of numerous enzymes that are involved in mitochondrial energy metabolism (Wikipedia). Cardiolipin biosynthesis occurs mainly in the mitochondria, but there also exists an alternative synthesis route for CDP-diacylglycerol that takes place in the endoplasmic reticulum. This second route may supplement this pathway. All membrane-localized enzymes are coloured dark green in the image. First, dihydroxyacetone phosphate (or glycerone phosphate) from glycolysis is used by the cytosolic enzyme glycerol-3-phosphate dehydrogenase [NAD(+)] to synthesize sn-glycerol 3-phosphate. Second, the mitochondrial outer membrane enzyme glycerol-3-phosphate acyltransferase esterifies an acyl-group to the sn-1 position of sn-glycerol 3-phosphate to form 1-acyl-sn-glycerol 3-phosphate (lysophosphatidic acid or LPA). Third, the enzyme 1-acyl-sn-glycerol-3-phosphate acyltransferase converts LPA into phosphatidic acid (PA or 1,2-diacyl-sn-glycerol 3-phosphate) by esterifying an acyl-group to the sn-2 position of the glycerol backbone. PA is then transferred to the inner mitochondrial membrane to continue cardiolipin synthesis. Fourth, magnesium-dependent phosphatidate cytidylyltransferase catalyzes the conversion of PA into CDP-diacylglycerol. Fifth, CDP-diacylglycerol--glycerol-3-phosphate 3-phosphatidyltransferase synthesizes phosphatidylglycerophosphate (PGP). Sixth, phosphatidylglycerophosphatase and protein-tyrosine phosphatase dephosphorylates PGP to form phosphatidylglycerol (PG). Last, cardiolipin synthase catalyzes the synthesis of cardiolipin by transferring a phosphatidyl group from a second CDP-diacylglycerol to PG. It requires a divalent metal cation cofactor.

Reactions among these elements:
1. Dihydroxyacetone phosphate + NADH => Glycerol 3-phosphate + NAD; catalyst: Glycerol-3-phosphate dehydrogenase [NAD(+)], cytoplasmic (Gpd1)
2. Anteisotridecanoyl-CoA + Glycerol 3-phosphate => Coenzyme A + LysoPA(a-13:0/0:0); catalyst: Glycerol-3-phosphate acyltransferase
3. LysoPA(a-13:0/0:0) + Isoheptadecanoyl-CoA => PA(a-13:0/i-17:0) + Coenzyme A; catalyst: 1-Acyl-sn-glycerol-3-phosphate acyltransferase epsilon
4. Cytidine triphosphate + PA(a-13:0/i-17:0) => Pyrophosphate + CDP-DG(a-13:0/i-17:0); catalyst: Phosphatidate cytidylyltransferase 2
5. CDP-DG(a-13:0/i-17:0) + Glycerol 3-phosphate => PGP(a-13:0/i-17:0) + Cytidine monophosphate; catalyst: CDP-diacylglycerol--glycerol-3-phosphate 3-phosphatidyltransferase, mitochondrial

Proteins:
Glycerol-3-phosphate dehydrogenase [NAD(+)], cytoplasmic (Gpd1, P13707); Glycerol-3-phosphate dehydrogenase [NAD(+)], cytoplasmic (Gpd1, Q5DTS5); 1-Acyl-sn-glycerol-3-phosphate acyltransferase epsilon (Agpat5, Q9D1E8); 1-acyl-sn-glycerol-3-phosphate acyltransferase epsilon (Agpat5, Q8CGN6); Phosphatidate cytidylyltransferase 2 (Cds2, Q99L43); Phosphatidate cytidylyltransferase 2 (Cds2, Q6NSU1); CDP-diacylglycerol--glycerol-3-phosphate 3-phosphatidyltransferase, mitochondrial (Pgs1, Q8BHF7); CDP-diacylglycerol--glycerol-3-phosphate 3-phosphatidyltransferase, mitochondrial (Pgs1, Q8R4R7); Phosphatidylglycerophosphatase and protein-tyrosine phosphatase 1 (Ptpmt1, Q66GT5); Phosphatidylglycerophosphatase and protein-tyrosine phosphatase 1 (Ptpmt1, Q9D622); Glycerol-3-phosphate acyltransferase; Cardiolipin synthase

Genes in the diagram:
Gpam, Crls1

Metabolites:
Anteisotridecanoyl-CoA; CDP-DG(a-13:0/i-17:0); CDP-DG(i-15:0/i-21:0); Coenzyme A; Cytidine monophosphate; Cytidine triphosphate; Dihydroxyacetone phosphate; Glycerol 3-phosphate; Hydrogen Ion; Isoheptadecanoyl-CoA; LysoPA(a-13:0/0:0); NAD; NADH; PA(a-13:0/i-17:0); PG(16:0/16:0); PGP(a-13:0/i-17:0); Phosphate; Pyrophosphate; Water